Limonene and pinene degradation in Gordonia polyisoprenivorans (strain DSM 44266 / VH2)
Subsystem of Path2Models BMID000000140683, a genome-scale metabolic model of Gordonia polyisoprenivorans (strain DSM 44266 / VH2). It holds 11 reactions and 18 genes.
The model assigns no subsystems; reactions are grouped by the KEGG pathway of their KEGG reaction, so a group may be only a fragment of its pathway. Arrows are two-way because the pipeline did not curate directions.

reaction | equation | compartment | EC | gene rule | PMID
limonene,NADPH:oxygen oxidoreductase | H2O + (4R)-limonene 1beta,2beta-epoxide + NADP(+) <-> H(+) + dioxygen + NADPH + (4R)-limonene | intracellular | 1.14.13.107 | GPOL_RS04500 [GPOL_c09000] | -
limonene 1,2-monooxygenase | H2O + (4R)-limonene 1beta,2beta-epoxide + NAD(+) <-> H(+) + NADH(2-) + dioxygen + (4R)-limonene | intracellular | 1.14.13.107 | GPOL_RS04500 [GPOL_c09000] | -
(S)-limonene,NADH:oxygen oxidoreductase | H2O + a (4S)-1,2-epoxymenth-8-ene + NAD(+) <-> H(+) + NADH(2-) + dioxygen + (4S)-limonene | intracellular | 1.14.13.107 | GPOL_RS04500 [GPOL_c09000] | -
(S)-limonene,NADPH:oxygen oxidoreductase | H2O + NADP(+) + a (4S)-1,2-epoxymenth-8-ene <-> H(+) + dioxygen + NADPH + (4S)-limonene | intracellular | 1.14.13.107 | GPOL_RS04500 [GPOL_c09000] or MetaCyc_GJWY_899_MONOMER | -
(1R,4S)-1-hydroxymenth-8-en-2-one,NADPH:oxygen oxidoreductase | H2O + NADP(+) + (4S)-7-hydroxy-4-isoprenyl-7-methyl-2-oxo-oxepanone <-> H(+) + (1R,4S)-1-hydroxylimonen-2-one + dioxygen + NADPH | intracellular | 1.14.13.105 | - | -
(1R,2R,4S)-menth-8-ene-1,2-diol:NAD+ 2-oxidoreductase | H(+) + NADH(2-) + (1R,4S)-1-hydroxylimonen-2-one <-> (1R,2R,4S)-limonene-1,2-diol + NAD(+) | intracellular | 1.1.1.297 | - | -
limonene-1,2-epoxide hydrolase | H2O + a (4S)-1,2-epoxymenth-8-ene <-> (1R,2R,4S)-limonene-1,2-diol | intracellular | 3.3.2.8 | GPOL_RS06820 [GPOL_c13670] or MetaCyc_GJWY_1365_MONOMER | -
limonene-1,2-epoxide hydrolase | H2O + (4R)-limonene 1beta,2beta-epoxide <-> (1S,2S,4R)-limonene-1,2-diol | intracellular | 3.3.2.8 | GPOL_RS06820 [GPOL_c13670] | -
trans-2-Methyl-5-isopropylhexa-2,5-dienoyl-CoA hydro-lyase | 3-Hydroxy-2,6-dimethyl-5-methylene-heptanoyl-CoA <-> trans-2-Methyl-5-isopropylhexa-2,5-dienoyl-CoA + H2O | intracellular | 4.2.1.17 | GPOL_RS25725 [GPOL_174p01070] or GPOL_RS02720 [GPOL_c05470] or GPOL_RS03595 [GPOL_c07190] or GPOL_RS06755 [GPOL_c13550] or GPOL_RS12620 [GPOL_c25210] or GPOL_RS15370 [GPOL_c30630] or GPOL_RS18485 [GPOL_c36880] or GPOL_RS19610 [GPOL_c39120] or GPOL_RS20215 [GPOL_c40270] or GPOL_RS20550 [GPOL_c40940] or GPOL_RS21450 [GPOL_c42740] or echA20 [GPOL_c43030] or GPOL_RS23475 [GPOL_c46770] or GPOL_RS23480 [GPOL_c46780] | -
cis-2-Methyl-5-isopropylhexa-2,5-dienoyl-CoA hydro-lyase | 3-Hydroxy-2,6-dimethyl-5-methylene-heptanoyl-CoA <-> cis-2-Methyl-5-isopropylhexa-2,5-dienoyl-CoA + H2O | intracellular | 4.2.1.17 | GPOL_RS25725 [GPOL_174p01070] or GPOL_RS02720 [GPOL_c05470] or GPOL_RS03595 [GPOL_c07190] or GPOL_RS06755 [GPOL_c13550] or GPOL_RS12620 [GPOL_c25210] or GPOL_RS15370 [GPOL_c30630] or GPOL_RS18485 [GPOL_c36880] or GPOL_RS19610 [GPOL_c39120] or GPOL_RS20215 [GPOL_c40270] or GPOL_RS20550 [GPOL_c40940] or GPOL_RS21450 [GPOL_c42740] or echA20 [GPOL_c43030] or GPOL_RS23475 [GPOL_c46770] or GPOL_RS23480 [GPOL_c46780] | -
R09391 | H(+) + (3S)-3-isopropenyl-6-oxoheptanoate <-> (4S)-7-hydroxy-4-isoprenyl-7-methyl-2-oxo-oxepanone | intracellular | 1.14.13.105 | - | -